Path2Models BMID000000140532: Selenocompound metabolism
Organism: Beijerinckia indica subsp. indica (strain ATCC 9039 / DSM 1715 / NCIB 8712)
8 reactions and 9 genes.
The model assigns no subsystems; reactions are grouped by the KEGG pathway of their KEGG reaction, so a group may be only a fragment of its pathway. Arrows are two-way because the pipeline did not curate directions.

1. Hydrogen selenide:NADP+ oxidoreductase (MNXR15372_i), EC 1.8.1.2, 1.8.1.9
   2 H(+) + 3 H2O + 3 NADP(+) + hydrogen selenide <=> 5 H(+) + selenous acid + 3 NADPH  (intracellular)
   Genes: Bind_0056 or Bind_2345

2. L-selenocysteine selenide-lyase (L-alanine-forming) (MNXR57189_i), EC 4.4.1.16
   H(+) + L-alanine zwitterion + an oxidized electron acceptor + hydrogen selenide <=> AH2 + L-selenocysteine zwitterion  (intracellular)
   Genes: Bind_0101 or Bind_1232

3. ATP:selenate adenylyltransferase (MNXR55908_i), EC 2.7.7.4
   2 H(+) + selenic acid + ATP <=> 2 H(+) + diphosphate(3-) + adenosine 5'-phosphoselenate  (intracellular)
   Genes: Bind_0070 or Bind_0071

4. Selenomethionine:tRNAMet ligase (AMP-forming) (MNXR59708_i), EC 6.1.1.10
   diphosphate(3-) + AMP + Sem-tRNA(Met) <=> L-selenomethionine + ATP + tRNA(Met)  (intracellular)
   Genes: Bind_1534

5. 5-methyltetrahydropteroyltri-L-glutamate:L-selenohomocysteine Se-methyltransferase (MNXR61122_i), EC 2.1.1.13, 2.1.1.14
   5 H(+) + L-selenomethionine + tetrahydropteroyltri-L-glutamate(4-) <=> 5 H(+) + selenohomocysteine + 5-methyltetrahydropteroyltri-L-glutamate(4-)  (intracellular)
   Genes: Bind_1123

6. Selenocystathionine L-homocysteine-lyase (deaminating) (MNXR15847_i), EC 4.4.1.8
   2 H(+) + NH4(+) + pyruvate + selenohomocysteine <=> 2 H(+) + L-selenocystathionine + H2O  (intracellular)
   Genes: Bind_1604

7. Se-methyl-L-selenocysteine methaneselenol-lyase (deaminating; pyruvate-forming) (MNXR61123_i), EC 4.4.1.16
   H2O + Se-methyl-L-selenocysteine zwitterion <=> NH4(+) + pyruvate + methylselenol  (intracellular)
   Genes: Bind_0101 or Bind_1232

8. methaneselenol:NADP+ oxidoreductase (MNXR61128_i), EC 1.8.1.9
   2 H2O + 2 NADP(+) + methylselenol <=> 2 H(+) + Methylselenic acid + 2 NADPH  (intracellular)
   Genes: Bind_0056 or Bind_2345

Genes: Bind_0056, Bind_2345, Bind_1534, Bind_0101, Bind_1232, Bind_0070, Bind_0071, Bind_1604, Bind_1123